Glyoxylate and dicarboxylate metabolism in Arabidopsis thaliana
Subsystem of Published model AraGEM, a genome-scale metabolic model of Arabidopsis thaliana. It holds 10 reactions and 16 genes.
The model file names no subsystems; reactions are grouped by the subsystem or pathway that their identifiers have in BiGG, VMH, KEGG or MetaCyc, so a group may be only a fragment of its pathway.

- 2-Oxoglutarate_p + L-Glutamine_p + 2 Reduced ferredoxin -> 2 L-Glutamate_p + 2 Oxidized ferredoxin in the plastid. glutamate synthase, chloroplast (GLU2) / ferredoxin-dependent glutamate synthase (Fd-GOGAT 2), encoded by GLU2 [AT2G41220] or GLU1 [AT5G04140].
- Isocitrate_x -> Glyoxylate + Succinate_x in the peroxisome. isocitrate lyase, putative, encoded by ICL [AT3G21720].
- Formate + NAD+_x <-> CO2 + H+_x + NADH_x in the peroxisome. formate dehydrogenase (FDH), encoded by FDH [AT5G14780].
- 10-Formyltetrahydrofolate + H2O_c -> Formate + Tetrahydrofolate in the cytosol. formyltetrahydrofolate deformylase, putative, encoded by AT4G17360.
- Glycine_c + NAD+ + Tetrahydrofolate <-> 5,10-Methylenetetrahydrofolate + CO2_c + H+_c + NADH + NH3_c in the cytosol. aminomethyltransferase, putative, encoded by AT1G11860.
- Glycine_m + NAD+ + Tetrahydrofolate -> 5,10-Methylenetetrahydrofolate + CO2_m + H+_m + NADH + NH3_m in the mitochondrion. glycine decarboxylase, encoded by AT1G11860. Closed in the default model.
- D-Ribulose 1,5-bisphosphate + Oxygen_p -> 2-Phosphoglycolate + 3-Phospho-D-glycerate_p in the plastid. ribulose bisphosphate carboxylase small chain 1A / RuBisCO small subunit 1A (RBCS-1A) (ATS1A), encoded by rbcL [ARTHCP030] or RBCS1A [AT1G67090] or RBCS3B [AT5G38410] or RBCS2B [AT5G38420] or RBCS1B [AT5G38430].
- 2-Phosphoglycolate + H2O_p -> Glycolate_p + Orthophosphate_p in the plastid. phosphoglycolate phosphatase, no gene assigned.
- Glycolate_x + Oxygen_x -> Glyoxylate + H2O2_x in the peroxisome. (S)-2-hydroxy-acid oxidase, peroxisomal, putative / glycolate oxidase, putative / short chain alpha-hydroxy acid oxidase, putative, encoded by GOX2 [AT3G14415] or GOX3 [AT4G18360].
- 2 H2O2_x -> 2 H2O_x + Oxygen_x in the peroxisome. CAT3, encoded by CAT3 [AT1G20620] or CAT1 [AT1G20630] or CAT2 [AT4G35090].

Genes: GLU2, GLU1, GOX2, GOX3, ICL, FDH, AT4G17360, AT1G11860, rbcL, RBCS1A, RBCS3B, RBCS2B, RBCS1B, CAT3, CAT1, CAT2